Valine, leucine, and isoleucine metabolism in Methylomonas koyamae
Subsystem of mko_bigg_model (xinlia/BuildGEM), a genome-scale metabolic model of Methylomonas koyamae. It holds 15 reactions.
The model file names no subsystems; reactions are grouped by the subsystem or pathway that their identifiers have in BiGG, VMH, KEGG or MetaCyc, so a group may be only a fragment of its pathway.

reaction | equation | compartment | EC | gene rule | PMID
Acetolactate synthase | H+ + 2 Pyruvate => (S)-2-Acetolactate + CO2 | cytosol | 2.2.1.6 | - | -
3-isopropylmalate dehydratase | 3-Carboxy-2-hydroxy-4-methylpentanoate => 2-Isopropylmaleate + H2O | cytosol | 4.2.1.33 | - | -
2-isopropylmalate hydratase | 2-Isopropylmaleate + H2O => 3-Carboxy-3-hydroxy-4-methylpentanoate | cytosol | 4.2.1.33 | - | -
Leucine transaminase | 2-Oxoglutarate + L-Leucine => 4-Methyl-2-oxopentanoate + L-Glutamate | cytosol | 2.6.1.42, 2.6.1.6, 2.6.1.67 | - | -
Dihydroxy-acid dehydratase (2,3-dihydroxy-3-methylbutanoate) | (R)-2,3-Dihydroxy-3-methylbutanoate => 3-Methyl-2-oxobutanoate + H2O | cytosol | 4.2.1.9 | - | -
2-isopropylmalate synthase | 3-Methyl-2-oxobutanoate + Acetyl-CoA + H2O => 3-Carboxy-3-hydroxy-4-methylpentanoate + CoA + H+ | cytosol | 2.3.3.13 | - | -
L-threonine deaminase | L-Threonine => 2-Oxobutanoate + Ammonium | cytosol | 4.3.1.19 | - | -
2-aceto-2-hydroxybutanoate synthase | 2-Oxobutanoate + H+ + Pyruvate => (S)-2-Aceto-2-hydroxybutanoate + CO2 | cytosol | 2.2.1.6 | - | -
Ketol-acid reductoisomerase (2-Acetolactate) | (S)-2-Aceto-2-hydroxybutanoate + H+ + NADPH => (R)-2,3-Dihydroxy-3-methylpentanoate + NADP+ | cytosol | 1.1.1.86 | - | -
Dihydroxy-acid dehydratase (2,3-dihydroxy-3-methylpentanoate) | (R)-2,3-Dihydroxy-3-methylpentanoate => (S)-3-Methyl-2-oxopentanoate + H2O | cytosol | 4.2.1.9 | - | -
3-isopropylmalate dehydrogenase | 3-Carboxy-2-hydroxy-4-methylpentanoate + NAD+ => 3-Carboxy-4-methyl-2-oxopentanoate + H+ + NADH | cytosol | 1.1.1.85 | - | -
2-Oxo-4-methyl-3-carboxypentanoate decarboxylation | 3-Carboxy-4-methyl-2-oxopentanoate + H+ => 4-Methyl-2-oxopentanoate + CO2 | cytosol | 1.1.1.85 | - | -
Ketol-acid reductoisomerase (2,3-dihydroxy-3-methylbutanoate) | (R)-2,3-Dihydroxy-3-methylbutanoate + NADP+ => (S)-2-Acetolactate + H+ + NADPH | cytosol | 1.1.1.383, 1.1.1.86 | - | -
Isoleucine transaminase | 2-Oxoglutarate + L-Isoleucine => (S)-3-Methyl-2-oxopentanoate + L-Glutamate | cytosol | 2.6.1.42 | - | -
Valine transaminase | 2-Oxoglutarate + L-Valine => 3-Methyl-2-oxobutanoate + L-Glutamate | cytosol | 2.6.1.42, 2.6.1.6 | - | -